Sinorhizobium_meliloti_1021_SEED_model (diCenzo-GC/Tn-Core): Glycerophospholipid metabolism
Organism: Sinorhizobium meliloti 1021
6 reactions and 7 genes.
The model file names no subsystems; reactions are grouped by the subsystem or pathway that their identifiers have in BiGG, VMH, KEGG or MetaCyc, so a group may be only a fragment of its pathway.

1. sn-Glycero-3-phosphoethanolamine glycerophosphohydrolase, EC 3.1.4.2
   H2O + Glycerophosphoethanolamine -> Aminoethanol + Glycerol-3-phosphate  (cytosol_0)
   Genes: smc00620 or smc02104 or smc03129 or smc02646

2. sn-Glycerol-3-phosphate:(acceptor) 2-oxidoreductase, EC 1.1.99.5
   FAD + Glycerol-3-phosphate <-> FADH2 + Glycerone-phosphate  (cytosol_0)
   Genes: smc02520

3. sn-Glycerol-3-phosphate:NADP+ 2-oxidoreductase, EC 1.1.1.261
   NADP + Glycerol-3-phosphate <-> H+ + Glycerone-phosphate + NADPH  (cytosol_0)
   Genes: smc03229

4. sn-Glycerol-3-phosphate:NAD+ 2-oxidoreductase, EC 1.1.1.8
   Glycerol-3-phosphate + NAD <-> H+ + NADH + Glycerone-phosphate  (cytosol_0)
   Genes: smc03229

5. sn-Glycero-3-phosphocholine glycerophosphohydrolase, EC 3.1.4.2
   Glycerophosphocholine + H2O -> Glycerol-3-phosphate + Choline  (cytosol_0)
   Genes: smc00620 or smc02104 or smc03129 or smc02646

6. CDP-diacylglycerol:choline O-phosphatidyltransferase, EC 2.7.8.24
   CDP-1,2-dioctadec-11-enoylglycerol + Choline <-> CMP + Lecithin  (cytosol_0)
   Genes: smc00247